One subsystem of SRR9275516.asm1 (Gibbons-Lab/2021_microbiome_course_data), a genome-scale metabolic model of an organism or community that the file does not name: 10 reactions and 7 genes.
The model file names no subsystems; reactions are grouped by the subsystem or pathway that their identifiers have in BiGG, VMH, KEGG or MetaCyc, so a group may be only a fragment of its pathway.

- Acetaldehyde + Acetyl-CoA + H+ + NADH <=> S-acetoin + CoA + NAD+ in the cytosol. AAAN, encoded by k141_13_172.
- Butanol + NADP+ => Butanal + H+ + NADPH in the cytosol. Alcohol dehydrogenase (butanol) NADP depnedent (EC 1.1.1.-, 1.1.1.1, 1.1.1.188, 1.1.1.2, 1.1.1.21), encoded by k141_22_320.
- Butanal + H+ + NADH <=> 1-Butanol + NAD+ in the cytosol. Butanol synthase (EC 1.1.1.-), encoded by k141_22_101 or k141_22_320.
- Butanal + H+ + NADPH => 1-Butanol + NADP+ in the cytosol. Butanol synthase (NADPH) (EC 1.1.1.-, 1.1.1.1, 1.1.1.188, 1.1.1.2, 1.1.1.21), encoded by k141_22_320 or k141_22_403.
- (R)-3-Hydroxybutanoate + NAD+ <=> Acetoacetate + H+ + NADH in the cytosol. 3-HYDROXYBUTYRATE-DEHYDROGENASE-RXN (EC 1.1.1.30), encoded by k141_22_640.
- Butanoyl-CoA + H+ + NADPH => Butanal + CoA + NADP+ in the cytosol. BNOCA, encoded by k141_22_320.
- Butanoyl-CoA + H+ + NADH => Butanal + CoA + NAD+ in the cytosol. Butyryl-coA reductase (NADH) (EC 1.2.1.10, 1.2.1.57, 1.2.1.87), encoded by k141_22_320.
- ATP + Butyrate (n-C4:0) <=> ADP + Butanoyl phosphate in the cytosol. Butyrate kinase (EC 2.7.2.7), no gene assigned.
- Butanoyl-CoA + Phosphate <=> Butanoyl phosphate + CoA in the cytosol. Phosphate butyryltransferase (EC 2.3.1.19), encoded by k141_22_708.
- CO2 + H2O <=> H+ + Bicarbonate in the cytosol. HCO3 equilibration reaction (EC 4.2.1.1), encoded by k141_22_31 (can also be spontaneous).

Subsystem: Butanoate metabolism